# De Novo Triacylglycerol Biosynthesis TG(15:0/22:6(4Z,7Z,10Z,13Z,16Z,19Z)/20:4(5Z,8Z,11Z,14Z)) (SMP0132613)

Organism: Mus musculus
Category: Metabolite Pathway / Metabolic

## Summary
A triglyceride (TG, triacylglycerol, TAG, or triacylglyceride) is an ester derived from glycerol and three fatty acids. Triglycerides are the main constituents of body fat in humans and other animals, as well as vegetable fat. They are also present in the blood to enable the bidirectional transference of adipose fat and blood glucose from the liver, and are a major component of human skin oils. (Wikipedia) De novo biosynthesis of triglycerides is also known as the phosphatidic acid pathway, and it is mainly associated with the liver and adipose tissue. All membrane-localized enzymes are coloured dark green in the image. First, dihydroxyacetone phosphate (or glycerone phosphate) from glycolysis is used by the cytosolic enzyme glycerol-3-phosphate dehydrogenase [NAD(+)] to synthesize sn-glycerol 3-phosphate. Second, the mitochondrial outer membrane enzyme glycerol-3-phosphate acyltransferase esterifies an acyl-group to the sn-1 position of sn-glycerol 3-phosphate to form 1-acyl-sn-glycerol 3-phosphate (lysophosphatidic acid or LPA). The next three steps are localized to the endoplasmic reticulum membrane. The enzyme 1-acyl-sn-glycerol-3-phosphate acyltransferase converts LPA into phosphatidic acid (1,2-diacyl-sn-glycerol 3-phosphate) by esterifying an acyl-group to the sn-2 position of the glycerol backbone. Next, magnesium-dependent phosphatidate phosphatase catalyzes the conversion of phosphatidic acid into diacylglycerol. Last, the enzyme diacylglycerol O-acyltransferase synthesizes triacylglycerol from diacylglycerol and a fatty acyl-CoA.

## Reactions among these elements
1. Dihydroxyacetone phosphate + NADH => Glycerol 3-phosphate + NAD; catalysed by Glycerol-3-phosphate dehydrogenase [NAD(+)], cytoplasmic (Gpd1)
2. Pentadecanoyl-CoA + Glycerol 3-phosphate => Coenzyme A + LysoPA(15:0/0:0); catalysed by Glycerol-3-phosphate acyltransferase (Gpam), glycerol-3-phosphate acyltransferase
3. LysoPA(15:0/0:0) + Docosahexaenoyl-CoA => Coenzyme A + PA(15:0/22:6(4Z,7Z,10Z,13Z,16Z,19Z)); catalysed by 1-Acyl-sn-glycerol-3-phosphate acyltransferase (Agpat2)
4. PA(15:0/22:6(4Z,7Z,10Z,13Z,16Z,19Z)) + Water => DG(15:0/22:6(4Z,7Z,10Z,13Z,16Z,19Z)/0:0) + Phosphate; catalysed by Phosphatidate phosphatase (Lpin1)
5. DG(15:0/22:6(4Z,7Z,10Z,13Z,16Z,19Z)/0:0) + Arachidonyl-CoA => TG(15:0/22:6(4Z,7Z,10Z,13Z,16Z,19Z)/20:4(5Z,8Z,11Z,14Z)) + Coenzyme A; catalysed by Diacylglycerol O-acyltransferase

## Proteins
Glycerol-3-phosphate dehydrogenase [NAD(+)], cytoplasmic (Gpd1, P13707)

## Metabolites
Arachidonyl-CoA; Coenzyme A; DG(15:0/22:6(4Z,7Z,10Z,13Z,16Z,19Z)/0:0); Dihydroxyacetone phosphate; Docosahexaenoyl-CoA; Glycerol 3-phosphate; Hydrogen Ion; LysoPA(15:0/0:0); NAD; NADH; PA(15:0/22:6(4Z,7Z,10Z,13Z,16Z,19Z)); Pentadecanoyl-CoA; Phosphate; TG(15:0/22:6(4Z,7Z,10Z,13Z,16Z,19Z)/20:4(5Z,8Z,11Z,14Z)); Water

## References
PMID 3027100, PMID 3755721, PMID 3015943, PMID 1721057, PMID 16682971, PMID 16141072, PMID 9299423, PMID 14656967, PMID 15367102, PMID 11792863, PMID 11138012, PMID 9789033